# Nucleotide metabolism - Clostridium tetani E88
KEGG pathway ctc01232
Organism: Clostridium tetani E88 (Prokaryotes > Bacteria > Clostridia > Clostridium)
Derived from the reference map by orthology, which does not show that the pathway is active here.
Class: Pathway map

## Guanine ribonucleotide biosynthesis, IMP => GDP,GTP (module M00050, partly present)
1) IMP => Xanthosine 5'-phosphate. IMP + NAD+ + H2O <=> Xanthosine 5'-phosphate + NADH + H+ (R01130, EC 1.1.1.205). Catalysed by IMP dehydrogenase: CTC_02410.
2) Xanthosine 5'-phosphate => GMP. ATP + Xanthosine 5'-phosphate + Ammonia <=> AMP + Diphosphate + GMP (R01230, EC 6.3.5.2). Catalysed by GMP synthase (glutamine-hydrolysing): CTC_02409. Alternatively: ATP + Xanthosine 5'-phosphate + L-Glutamine + H2O <=> AMP + Diphosphate + GMP + L-Glutamate (R01231, EC 6.3.5.2). Catalysed by GMP synthase (glutamine-hydrolysing): CTC_02409.
3) GMP <=> GDP. ATP + GMP <=> ADP + GDP (R00332, EC 2.7.4.8). Catalysed by guanylate kinase: CTC_01216.
4) GDP <=> GTP. Reaction R00330. No gene is listed for this step.

## Pyrimidine deoxyribonucleotide biosynthesis, UDP => dTTP (module M00938, partly present)
1) UDP <=> dUDP. dUDP + Thioredoxin disulfide + H2O <=> Thioredoxin + UDP (R02018, EC 1.17.4.1). Catalysed by ribonucleoside-diphosphate reductase alpha chain: CTC_00574.
2) dUDP <=> dUTP. Reaction R02331. No gene is listed for this step.
3) dUTP => dUMP. dUTP + H2O <=> dUMP + Diphosphate (R02100, EC 3.6.1.23). Catalysed by dUTP diphosphatase: CTC_01210.
4) dUMP => dTMP. 5,10-Methylenetetrahydrofolate + dUMP + NADPH + H+ <=> Tetrahydrofolate + dTMP + NADP+ (R06613, EC 2.1.1.148). Catalysed by thymidylate synthase (FAD): CTC_02620.
5) dTMP => dTDP. ATP + dTMP <=> ADP + dTDP (R02094, EC 2.7.4.9). Catalysed by dTMP kinase: CTC_00220.
6) dTDP <=> dTTP. Reaction R02093. No gene is listed for this step.

## Guanine ribonucleotide degradation, GMP => Urate (module M00959, partly present)
1) GMP => Guanosine. GMP + H2O <=> Guanosine + Orthophosphate (R01227, EC 3.1.3.5). Catalysed by 5'/3'-nucleotidase: CTC_00147; 5'-nucleotidase / UDP-sugar diphosphatase: CTC_01995.
2) Guanosine <=> Guanine. Guanosine + Orthophosphate <=> Guanine + alpha-D-Ribose 1-phosphate (R02147, EC 2.4.2.1). Catalysed by purine-nucleoside phosphorylase: CTC_01531; purine-nucleoside phosphorylase: CTC_01388.
3) Guanine => Xanthine. Reaction R01676. No gene is listed for this step.
4) Xanthine => Urate. Reaction R02103 or R02107. No gene is listed for this step.

## Further reactions
ADP => dADP. dADP + Thioredoxin disulfide + H2O <=> Thioredoxin + ADP (R02017, EC 1.17.4.1). Catalysed by ribonucleoside-diphosphate reductase alpha chain: CTC_00574.
GDP => dGDP. dGDP + Thioredoxin disulfide + H2O <=> GDP + Thioredoxin (R02019, EC 1.17.4.1). Catalysed by ribonucleoside-diphosphate reductase alpha chain: CTC_00574.
CDP => dCDP. dCDP + Thioredoxin disulfide + H2O <=> Thioredoxin + CDP (R02024, EC 1.17.4.1). Catalysed by ribonucleoside-diphosphate reductase alpha chain: CTC_00574.
IMP => Inosine. IMP + H2O <=> Inosine + Orthophosphate (R01126, EC 3.1.3.5). Catalysed by 5'/3'-nucleotidase: CTC_00147; 5'-nucleotidase / UDP-sugar diphosphatase: CTC_01995.
AMP => Adenosine. AMP + H2O <=> Adenosine + Orthophosphate (R00183, EC 3.1.3.5). Catalysed by 5'/3'-nucleotidase: CTC_00147; 5'-nucleotidase / UDP-sugar diphosphatase: CTC_01995.
Inosine <=> Hypoxanthine. Inosine + Orthophosphate <=> Hypoxanthine + alpha-D-Ribose 1-phosphate (R01863, EC 2.4.2.1). Catalysed by purine-nucleoside phosphorylase: CTC_01531; purine-nucleoside phosphorylase: CTC_01388.
AMP <=> ADP. ATP + AMP <=> 2 ADP (R00127, EC 2.7.4.3). Catalysed by adenylate kinase: CTC_02583.
UMP <=> UDP. ATP + UMP <=> ADP + UDP (R00158, EC 2.7.4.22). Catalysed by uridylate kinase: CTC_01263.
Adenine <=> AMP. AMP + Diphosphate <=> Adenine + 5-Phospho-alpha-D-ribose 1-diphosphate (R00190, EC 2.4.2.7). Catalysed by adenine phosphoribosyltransferase: CTC_02200.
Hypoxanthine => IMP. IMP + Diphosphate <=> Hypoxanthine + 5-Phospho-alpha-D-ribose 1-diphosphate (R01132, EC 2.4.2.8). Catalysed by hypoxanthine phosphoribosyltransferase: CTC_00203, CTC_02240.
dGTP => Deoxyguanosine. dGTP + H2O <=> Deoxyguanosine + Triphosphate (R01856, EC 3.1.5.1). Catalysed by dGTPase: CTC_02012.
dGMP => Deoxyguanosine. dGMP + H2O <=> Deoxyguanosine + Orthophosphate (R01968, EC 3.1.3.5). Catalysed by 5'/3'-nucleotidase: CTC_00147; 5'-nucleotidase / UDP-sugar diphosphatase: CTC_01995.
Deoxyguanosine <=> Guanine. Deoxyguanosine + Orthophosphate <=> Guanine + 2-Deoxy-D-ribose 1-phosphate (R01969, EC 2.4.2.1). Catalysed by purine-nucleoside phosphorylase: CTC_01531; purine-nucleoside phosphorylase: CTC_01388.
Guanine => GMP. GMP + Diphosphate <=> Guanine + 5-Phospho-alpha-D-ribose 1-diphosphate (R01229, EC 2.4.2.22, 2.4.2.8). Catalysed by hypoxanthine phosphoribosyltransferase: CTC_00203, CTC_02240; xanthine phosphoribosyltransferase: CTC_02386.
dGMP <=> dGDP. ATP + dGMP <=> ADP + dGDP (R02090, EC 2.7.4.8). Catalysed by guanylate kinase: CTC_01216.
Cytosine => Uracil. Cytosine + H2O <=> Uracil + Ammonia (R00974, EC 3.5.4.1). Catalysed by cytosine/creatinine deaminase: CTC_01883.
Uracil => UMP. UMP + Diphosphate <=> Uracil + 5-Phospho-alpha-D-ribose 1-diphosphate (R00966, EC 2.4.2.9). Catalysed by uracil phosphoribosyltransferase: CTC_00308; pyrimidine operon attenuation protein / uracil phosphoribosyltransferase: pyrR (CTC_01613).
UMP => Uridine. UMP + H2O <=> Uridine + Orthophosphate (R00963, EC 3.1.3.5). Catalysed by 5'/3'-nucleotidase: CTC_00147; 5'-nucleotidase / UDP-sugar diphosphatase: CTC_01995.
Uridine => UMP. ATP + Uridine <=> ADP + UMP (R00964, EC 2.7.1.48). Catalysed by uridine kinase: CTC_00344, CTC_01064.
Uridine => UMP. GTP + Uridine <=> GDP + UMP (R00968, EC 2.7.1.48). Catalysed by uridine kinase: CTC_00344, CTC_01064.
Uridine => Uracil. Uridine + H2O <=> Uracil + D-Ribose (R01080, EC 3.2.2.3, 3.2.2.8). Catalysed by non-specific riboncleoside hydrolase: CTC_00577.
Uridine <=> Uracil. Uridine + Orthophosphate <=> Uracil + alpha-D-Ribose 1-phosphate (R01876, EC 2.4.2.2). Catalysed by pyrimidine-nucleoside phosphorylase: CTC_01993.
CMP => Cytidine. CMP + H2O <=> Cytidine + Orthophosphate (R00511, EC 3.1.3.5). Catalysed by 5'/3'-nucleotidase: CTC_00147; 5'-nucleotidase / UDP-sugar diphosphatase: CTC_01995.
Cytidine => CMP. ATP + Cytidine <=> ADP + CMP (R00513, EC 2.7.1.48). Catalysed by uridine kinase: CTC_00344, CTC_01064.
CMP <=> CDP. ATP + CMP <=> ADP + CDP (R00512, EC 2.7.4.25). Catalysed by CMP/dCMP kinase: CTC_01315.
Cytidine => CMP. GTP + Cytidine <=> GDP + CMP (R00517, EC 2.7.1.48). Catalysed by uridine kinase: CTC_00344, CTC_01064.
Cytidine => Uridine. Cytidine + H2O <=> Uridine + Ammonia (R01878, EC 3.5.4.5). Catalysed by cytidine deaminase: CTC_02019.
Cytidine => Cytosine. Cytidine + H2O <=> Cytosine + D-Ribose (R02137, EC 3.2.2.8). Catalysed by non-specific riboncleoside hydrolase: CTC_00577.
Cytidine <=> Cytosine. Cytidine + Orthophosphate <=> Cytosine + alpha-D-Ribose 1-phosphate (R02296, EC 2.4.2.2). Catalysed by pyrimidine-nucleoside phosphorylase: CTC_01993.
dCMP => dUMP. dCMP + H2O <=> dUMP + Ammonia (R01663, EC 3.5.4.12). Catalysed by dCMP deaminase: CTC_00309.
dUMP => dUDP. ATP + dUMP <=> ADP + dUDP (R02098, EC 2.7.4.9). Catalysed by dTMP kinase: CTC_00220.
dUMP => Deoxyuridine. dUMP + H2O <=> Deoxyuridine + Orthophosphate (R02102, EC 3.1.3.5). Catalysed by 5'/3'-nucleotidase: CTC_00147; 5'-nucleotidase / UDP-sugar diphosphatase: CTC_01995.
Deoxyuridine => dUMP. ATP + Deoxyuridine <=> ADP + dUMP (R02099, EC 2.7.1.21). Catalysed by thymidine kinase: CTC_00298.
dCMP => Deoxycytidine. dCMP + H2O <=> Deoxycytidine + Orthophosphate (R01664, EC 3.1.3.5). Catalysed by 5'/3'-nucleotidase: CTC_00147; 5'-nucleotidase / UDP-sugar diphosphatase: CTC_01995.
dCMP <=> dCDP. ATP + dCMP <=> ADP + dCDP (R01665, EC 2.7.4.25). Catalysed by CMP/dCMP kinase: CTC_01315.
Deoxycytidine => Deoxyuridine. Deoxycytidine + H2O <=> Deoxyuridine + Ammonia (R02485, EC 3.5.4.5). Catalysed by cytidine deaminase: CTC_02019.
dTMP => Thymidine. dTMP + H2O <=> Thymidine + Orthophosphate (R01569, EC 3.1.3.5). Catalysed by 5'/3'-nucleotidase: CTC_00147; 5'-nucleotidase / UDP-sugar diphosphatase: CTC_01995.
Thymidine => dTMP. ATP + Thymidine <=> ADP + dTMP (R01567, EC 2.7.1.21). Catalysed by thymidine kinase: CTC_00298.
Thymidine <=> Thymine. Thymidine + Orthophosphate <=> Thymine + 2-Deoxy-D-ribose 1-phosphate (R01570, EC 2.4.2.2). Catalysed by pyrimidine-nucleoside phosphorylase: CTC_01993.
dTTP => dTMP. dTTP + H2O <=> dTMP + Diphosphate (R11323, EC 3.6.1.-). Catalysed by nucleoside triphosphate pyrophosphatase: CTC_02076.
Adenosine <=> Adenine. Adenosine + Orthophosphate <=> Adenine + alpha-D-Ribose 1-phosphate (R01561, EC 2.4.2.1). Catalysed by purine-nucleoside phosphorylase: CTC_01531; purine-nucleoside phosphorylase: CTC_01388.
Xanthine => Xanthosine 5'-phosphate. Xanthosine 5'-phosphate + Diphosphate <=> Xanthine + 5-Phospho-alpha-D-ribose 1-diphosphate (R02142, EC 2.4.2.22, 2.4.2.8). Catalysed by hypoxanthine phosphoribosyltransferase: CTC_00203, CTC_02240; xanthine phosphoribosyltransferase: CTC_02386.
Xanthosine 5'-phosphate => Xanthosine. Xanthosine 5'-phosphate + H2O <=> Xanthosine + Orthophosphate (R02719, EC 3.1.3.5). Catalysed by 5'/3'-nucleotidase: CTC_00147; 5'-nucleotidase / UDP-sugar diphosphatase: CTC_01995.
Xanthosine <=> Xanthine. Xanthosine + Orthophosphate <=> Xanthine + alpha-D-Ribose 1-phosphate (R02297, EC 2.4.2.1). Catalysed by purine-nucleoside phosphorylase: CTC_01531; purine-nucleoside phosphorylase: CTC_01388.
ATP => dATP. ATP + Formate <=> dATP + CO2 + H2O (R11634, EC 1.1.98.6). Catalysed by ribonucleoside-triphosphate reductase (formate): CTC_00257.
GTP => dGTP. GTP + Formate <=> dGTP + CO2 + H2O (R11633, EC 1.1.98.6). Catalysed by ribonucleoside-triphosphate reductase (formate): CTC_00257.
UTP => UMP. UTP + H2O <=> UMP + Diphosphate (R00662, EC 3.6.1.-). Catalysed by nucleoside triphosphate pyrophosphatase: CTC_02076.
UTP => dUTP. UTP + Formate <=> dUTP + CO2 + H2O (R11635, EC 1.1.98.6). Catalysed by ribonucleoside-triphosphate reductase (formate): CTC_00257.
CTP => CMP. CTP + H2O <=> CMP + Diphosphate (R00515, EC 3.6.1.-). Catalysed by nucleoside triphosphate pyrophosphatase: CTC_02076.
CTP => dCTP. CTP + Formate <=> dCTP + CO2 + H2O (R11636, EC 1.1.98.6). Catalysed by ribonucleoside-triphosphate reductase (formate): CTC_00257.
XTP => Xanthosine 5'-phosphate. XTP + H2O <=> Xanthosine 5'-phosphate + Diphosphate (R02720, EC 3.6.1.66). Catalysed by XTP/dITP diphosphohydrolase: CTC_02388.
dITP => 2'-Deoxyinosine 5'-phosphate. dITP + H2O <=> 2'-Deoxyinosine 5'-phosphate + Diphosphate (R03531, EC 3.6.1.66). Catalysed by XTP/dITP diphosphohydrolase: CTC_02388.
2'-Deoxyinosine 5'-phosphate => Deoxyinosine. 2'-Deoxyinosine 5'-phosphate + H2O <=> Deoxyinosine + Orthophosphate (R12958, EC 3.1.3.5). Catalysed by 5'/3'-nucleotidase: CTC_00147; 5'-nucleotidase / UDP-sugar diphosphatase: CTC_01995.
Deoxyinosine <=> Hypoxanthine. Deoxyinosine + Orthophosphate <=> Hypoxanthine + 2-Deoxy-D-ribose 1-phosphate (R02748, EC 2.4.2.1). Catalysed by purine-nucleoside phosphorylase: CTC_01531; purine-nucleoside phosphorylase: CTC_01388.
dAMP <=> dADP. ATP + dAMP <=> ADP + dADP (R01547, EC 2.7.4.3). Catalysed by adenylate kinase: CTC_02583.
dAMP => Deoxyadenosine. dAMP + H2O <=> Deoxyadenosine + Orthophosphate (R02088, EC 3.1.3.5). Catalysed by 5'/3'-nucleotidase: CTC_00147; 5'-nucleotidase / UDP-sugar diphosphatase: CTC_01995.
Deoxyadenosine <=> Adenine. Deoxyadenosine + Orthophosphate <=> Adenine + 2-Deoxy-D-ribose 1-phosphate (R02557, EC 2.4.2.1). Catalysed by purine-nucleoside phosphorylase: CTC_01531; purine-nucleoside phosphorylase: CTC_01388.
